1496.2542.PATRIC.KEGGprot.bhi (csbl/cdifficile_diet_interactions): Pyrimidine metabolism
Organism: an organism or community that the file does not name
59 reactions and 56 genes.
The model file names no subsystems; reactions are grouped by the subsystem or pathway that their identifiers have in BiGG, VMH, KEGG or MetaCyc, so a group may be only a fragment of its pathway.
The model names genes by KEGG entries, such as cdf:CD630_34770. These are probably homologs, not this organism's own genes.

1. Dcmp Aminohydrolase, EC 3.5.4.12
   dCMP + H2O + H+ ⇌ dUMP + NH3  (cytosol)
   Genes: cdf:CD630_34770 or cdf:CD630_18990

2. 5,10-Methylenetetrahydrofolate,Nadph:Dump C-Methyltransferase, EC 2.1.1.148
   5-10-Methylenetetrahydrofolate + dUMP + FADH2 ⇌ dTMP + FAD + Tetrahydrofolate  (cytosol)
   Genes: cdf:CD630_00540

3. 5'-nucleotidase (dTMP), EC 3.1.3.35, 3.1.3.5
   H2O + dTMP → Phosphate + Thymidine  (cytosol)
   Genes: cdc:CD196_2377 or tco:Theco_1499 or caqu:CAQU_08040 or cck:Ccar_23420

4. Thymidine:Phosphate Deoxy-Alpha-D-Ribosyltransferase, EC 2.4.2.2, 2.4.2.4
   Thymidine + Phosphate ⇌ Thymine + deoxyribose-1-phosphate  (cytosol)
   Genes: cdc:CD196_1085 or cdf:CD630_16600

5. 5-Methylcytosine aminohydrolase, EC 3.5.4.1
   5-Methylcytosine + H2O + H+ ⇌ Thymine + NH3  (cytosol)
   Genes: loki:Lokiarch_40350

6. deoxyuridine:orthophosphate 2-deoxy-D-ribosyltransferase, EC 2.4.2.1, 2.4.2.23, 2.4.2.3
   Phosphate + Deoxyuridine ⇌ Uracil + deoxyribose-1-phosphate  (cytosol)
   Genes: cdc:CD196_1085 or ols:Olsu_1422 or cdc:CD196_1084

7. UMP diphosphorylase, EC 2.4.2.9
   Uracil + PRPP → PPi + H+ + UMP  (cytosol)
   Genes: cdf:CD630_25950 or cdf:CD630_34790

8. Ump Kinase, EC 2.7.4.14, 2.7.4.22, 2.7.4.4
   UMP + ATP + H+ ⇌ ADP + UDP  (cytosol)
   Genes: cdf:CD630_21380 or cdc:CD196_1736

9. ITP:uridine 5'-phosphotransferase, EC 2.7.1.48
   ITP + Uridine ⇌ H+ + IDP + UMP  (cytosol)
   Genes: cdc:CD196_0498 or ial:IALB_0134

10. ITP:cytidine 5'-phosphotransferase, EC 2.7.1.48
   ITP + Cytidine ⇌ CMP + H+ + IDP  (cytosol)
   Genes: cdc:CD196_0498 or ial:IALB_0134

11. dUTP:uridine 5'-phosphotransferase, EC 2.7.1.48
   Uridine + dUTP ⇌ dUDP + H+ + UMP  (cytosol)
   Genes: cdc:CD196_0498 or ial:IALB_0134

12. dGTP:uridine 5'-phosphotransferase, EC 2.7.1.48
   dGTP + Uridine ⇌ dGDP + H+ + UMP  (cytosol)
   Genes: cdc:CD196_0498 or ial:IALB_0134

13. GTP:uridine 5'-phosphotransferase, EC 2.7.1.48
   GTP + Uridine ⇌ GDP + H+ + UMP  (cytosol)
   Genes: cdc:CD196_0498 or ial:IALB_0134

14. UTP:uridine 5'-phosphotransferase, EC 2.7.1.48
   UTP + Uridine ⇌ UDP + H+ + UMP  (cytosol)
   Genes: cdc:CD196_0498 or ial:IALB_0134

15. dCTP:uridine 5'-phosphotransferase, EC 2.7.1.48
   Uridine + dCTP ⇌ H+ + UMP + dCDP  (cytosol)
   Genes: cdc:CD196_0498 or ial:IALB_0134

16. dTTP:uridine 5'-phosphotransferase, EC 2.7.1.48
   Uridine + TTP ⇌ H+ + UMP + dTDP  (cytosol)
   Genes: cdc:CD196_0498 or ial:IALB_0134

17. ATP:uridine 5'-phosphotransferase, EC 2.7.1.48
   ATP + Uridine ⇌ ADP + H+ + UMP  (cytosol)
   Genes: cdc:CD196_0498 or ial:IALB_0134

18. dATP:uridine 5'-phosphotransferase, EC 2.7.1.48
   dATP + Uridine ⇌ H+ + UMP + dADP  (cytosol)
   Genes: cdc:CD196_0498 or ial:IALB_0134

19. Rxnqt-4150, EC 3.1.3.5
   H2O + UMP → Phosphate + Uridine  (cytosol)
   Genes: cdc:CD196_2377 or tco:Theco_1499 or caqu:CAQU_08040 or cck:Ccar_23420

20. Cytidine Deaminase, EC 3.5.4.5
   Cytidine + H2O + H+ ⇌ Uridine + NH3  (cytosol)
   Genes: cdc:CD196_0730 or cdf:CD630_24380

21. Uridine:Phosphate Alpha-D-Ribosyltransferase, EC 2.4.2.2, 2.4.2.3
   Phosphate + Uridine ⇌ Uracil + Ribose 1-phosphate  (cytosol)
   Genes: cdc:CD196_1085 or cdf:CD630_16600

22. Cytidine:orthophosphate alpha-D-ribosyltransferase, EC 2.4.2.2
   Cytosine + Ribose 1-phosphate → Phosphate + Cytidine  (cytosol)
   Genes: cdc:CD196_1085 or cdf:CD630_16600

23. dCTP:cytidine 5'-phosphotransferase, EC 2.7.1.48
   dCTP + Cytidine ⇌ dCDP + CMP + H+  (cytosol)
   Genes: cdc:CD196_0498 or ial:IALB_0134

24. Cytidylate Kinase, EC 2.7.4.14, 2.7.4.25
   ATP + H+ + dCMP ⇌ ADP + dCDP  (cytosol)
   Genes: cdc:CD196_1736

25. dTTP:cytidine 5'-phosphotransferase, EC 2.7.1.48
   TTP + Cytidine ⇌ dTDP + CMP + H+  (cytosol)
   Genes: cdc:CD196_0498 or ial:IALB_0134

26. Thymidylate Kinase, EC 2.7.4.12, 2.7.4.13, 2.7.4.9
   ATP + H+ + dTMP ⇌ ADP + dTDP  (cytosol)
   Genes: cdf:CD630_35500

27. UTP:cytidine 5'-phosphotransferase, EC 2.7.1.48
   UTP + Cytidine ⇌ UDP + CMP + H+  (cytosol)
   Genes: cdc:CD196_0498 or ial:IALB_0134

28. dUTP:cytidine 5'-phosphotransferase, EC 2.7.1.48
   dUTP + Cytidine ⇌ CMP + H+ + dUDP  (cytosol)
   Genes: cdc:CD196_0498 or ial:IALB_0134

29. dGTP:cytidine 5'-phosphotransferase, EC 2.7.1.48
   dGTP + Cytidine ⇌ CMP + H+ + dGDP  (cytosol)
   Genes: cdc:CD196_0498 or ial:IALB_0134

30. ATP:cytidine 5'-phosphotransferase, EC 2.7.1.-, 2.7.1.213, 2.7.1.48
   ATP + Cytidine ⇌ ADP + CMP + H+  (cytosol)
   Genes: cdc:CD196_0498 or ial:IALB_0134

31. GTP:cytidine 5'-phosphotransferase, EC 2.7.1.-, 2.7.1.48
   GTP + Cytidine ⇌ GDP + CMP + H+  (cytosol)
   Genes: cdc:CD196_0498 or ial:IALB_0134

32. dATP:cytidine 5'-phosphotransferase, EC 2.7.1.48
   dATP + Cytidine ⇌ CMP + H+ + dADP  (cytosol)
   Genes: cdc:CD196_0498 or ial:IALB_0134

33. 5'-Nucleotidase (Dump), EC 3.1.3.5
   H2O + dUMP → Phosphate + Deoxyuridine  (cytosol)
   Genes: cdc:CD196_2377 or tco:Theco_1499 or caqu:CAQU_08040 or cck:Ccar_23420

34. Deoxycytidine aminohydrolase, EC 3.5.4.14, 3.5.4.5
   Deoxycytidine + H2O + H+ ⇌ Deoxyuridine + NH3  (cytosol)
   Genes: cdc:CD196_0730 or cdf:CD630_24380

35. 5,10-Methylenetetrahydrofolate:dUMP C-methyltransferase, EC 2.1.1.45
   5-10-Methylenetetrahydrofolate + dUMP → dTMP + Dihydrofolate  (cytosol)
   Genes: cdc:CD196_0055

36. Thioredoxin Reductase (Nadph), EC 1.6.4.5, 1.8.1.9
   trdox + NADPH + H+ ⇌ trdrd + NADP  (cytosol)
   Genes: cdf:CD630_23560 or mkr:MKOR_10210 or pdc:CDIF630_01876 or chy:CHY_0560 or mcht:MCHIJ_41150 or cdf:CD630_21170

37. 3-Hydroxypropionate:Nadp+ Oxidoreductase, EC 1.1.1.-, 1.1.1.298
   Hydracrylic acid + NADP ⇌ NADPH + H+ + 3-Oxopropanoate  (cytosol)
   Genes: ccun:CCUN_0826

38. Dutp Pyrophosphatase, EC 3.6.1.19, 3.6.1.23
   dUTP + H2O → PPi + 2 H+ + dUMP  (cytosol)
   Genes: fat:DVK85_12320 or ntr:B0W44_04475 or cdf:CD630_24030 or cst:CLOST_0588

39. Dihydropyrimidinase, EC 3.5.2.2
   Hydrouracil + H2O ⇌ 3-Ureidopropanoate + H+  (cytosol)
   Genes: cdc:CD196_1947 or cdf:CD630_31780

40. Beta-ureidopropionase, EC 3.5.1.6
   H2O + 2 H+ + 3-Ureidopropanoate → CO2 + NH3 + beta-Alanine  (cytosol)
   Genes: rge:RGE_10000

41. 5,6-Dihydrothymine amidohydrolase, EC 3.5.2.2
   Dihydrothymine + H2O ⇌ 3-Ureidoisobutyrate + H+  (cytosol)
   Genes: cdc:CD196_1947 or cdf:CD630_31780

42. 3-Ureidoisobutyrate amidohydrolase, EC 3.5.1.6
   H2O + 2 H+ + 3-Ureidoisobutyrate → L-3-Amino-isobutyrate + CO2 + NH3  (cytosol)
   Genes: rge:RGE_10000

43. CARBPSYN-RXN, EC 6.3.5.5
   H2O + 2 ATP + L-Glutamine + H2CO3 → 2 ADP + Phosphate + L-Glutamate + 2 H+ + Carbamoylphosphate  (cytosol)
   Genes: cdc:CD196_3383 or haxi:HAALTHF_04080n or cdf:CD630_35880 or cdc:CD196_3382 or ctc:CTC_01706 or cdf:CD630_35890

44. 2',3'-Cyclic UMP 3'-nucleotidohydrolase, EC 3.1.4.16
   2',3'-Cyclic UMP + H2O ⇌ 3'-UMP + H+  (cytosol)
   Genes: psor:RSJ16_04590 or psor:RSJ16_04585 or cck:Ccar_23420

45. 3'-nucleotidase (3'-UMP), EC 3.1.3.6
   H2O + 3'-UMP → Phosphate + Uridine  (cytosol)
   Genes: psor:RSJ16_04590 or psor:RSJ16_04585 or cck:Ccar_23420

46. 2',3'-Cyclic CMP 3'-nucleotidohydrolase, EC 3.1.4.16
   2',3'-Cyclic CMP + H2O ⇌ 3'-CMP + H+  (cytosol)
   Genes: psor:RSJ16_04590 or psor:RSJ16_04585 or cck:Ccar_23420

47. 3'-nucleotidase (3'-cMP), EC 3.1.3.6
   H2O + 3'-CMP → Phosphate + Cytidine  (cytosol)
   Genes: psor:RSJ16_04590 or psor:RSJ16_04585 or cck:Ccar_23420

48. Dihydroorotase, EC 3.5.2.3
   N-Carbamoyl-L-aspartate + H+ ⇌ H2O + S-Dihydroorotate  (cytosol)
   Genes: cdc:CD196_3456 or cdc:CD196_1398 or ful:C4N20_09200

49. (S)-Dihydroorotate:Nad+ Oxidoreductase, EC 1.3.1.14, 1.3.3.2
   S-Dihydroorotate + NAD ⇌ Orotate + NADH + H+  (cytosol)
   Genes: cdf:CD630_01860 or tsu:Tresu_2513 or abi:Aboo_0832 or roc:HF520_15120

50. OPRT, EC 2.4.2.10
   PPi + H+ + Orotidylic acid ⇌ PRPP + Orotate  (cytosol)
   Genes: cdf:CD630_01870

51. Dihydroorotate Dehydrogenase (Ambiguous), EC 1.3.3.1, 1.3.98.1
   O2 + S-Dihydroorotate → H2O2 + Orotate  (cytosol)
   Genes: cdc:CD196_1941

52. ODCase, EC 4.1.1.23
   Orotidylic acid + H+ → CO2 + UMP  (cytosol)
   Genes: cdc:CD196_3384

53. 5'-Nucleotidase (Dcmp), EC 3.1.3.-, 3.1.3.5
   H2O + dCMP → Phosphate + Deoxycytidine  (cytosol)
   Genes: cdc:CD196_2377 or tco:Theco_1499 or caqu:CAQU_08040 or cck:Ccar_23420

54. Cytidine-5'-Monophosphate Phosphohydrolase, EC 3.1.3.5, 3.1.3.91
   H2O + CMP → Phosphate + Cytidine  (cytosol)
   Genes: cdc:CD196_2377 or tco:Theco_1499 or caqu:CAQU_08040 or cck:Ccar_23420

55. P1,P4-Bis(5'-Uridyl)-Tetraphosphate Uridylohydrolase, EC 3.6.1.17
   UppppU + H2O → UTP + H+ + UMP  (cytosol)
   Genes: tth:TT_C1859

56. CTP synthase, EC 6.3.4.2
   UTP + H2O + ATP + L-Glutamine → ADP + Phosphate + L-Glutamate + CTP + 2 H+  (cytosol)
   Genes: hhm:BN341_18130

57. Utp:Ammonia Ligase (Adp-Forming), EC 6.3.4.2
   ATP + NH3 + UTP → ADP + Phosphate + CTP + 2 H+  (cytosol)
   Genes: hhm:BN341_18130

58. Cytosine aminohydrolase, EC 3.5.4.1
   H2O + H+ + Cytosine → NH3 + Uracil  (cytosol)
   Genes: loki:Lokiarch_40350

59. Cytidylate Kinase, EC 2.7.4.14, 2.7.4.25
   ATP + CMP + H+ ⇌ ADP + CDP  (cytosol)
   Genes: cdc:CD196_1736